AGORA2 Campylobacter jejuni subsp jejuni D2600: Propanoate metabolism
Organism: Campylobacter jejuni subsp jejuni D2600
9 reactions and 14 genes.

reaction | equation | compartment | EC | gene rule | PMID
2HBO: 2-Hydroxybutyrate:NAD+ Oxidoreductase | 2-Hydroxybutyrate + NAD+ <-> 2-Oxobutanoate + H+ + NADH | cytosol | 1.1.1.27 | KY3_RS01285 or WP_002868587.1 | -
BFAPT: ATP:branched-chain-fatty-acid 1-phosphotransferase | ATP + H+ + Isobutyrate, 2-Methylpropanoate <-> 2-Methylpropanoyl phosphate + ADP | cytosol | - | WP_002868086.1 | -
MCITD: 2-methylcitrate dehydratase | 2-methylcitrate(3-) -> (Z)-but-2-ene-1,2,3-tricarboxylate + H2O | cytosol | 4.2.1.79 | WP_002868479.1 | -
MMSAD5: 3-Oxopropanoate:NADP+ oxidoreductase (decarboxylating, CoA-acetylating) | CoA + 3-oxopropanoate + NADP+ <-> H+ + Malonyl-CoA + NADPH | cytosol | - | KY3_RS00595 or WP_002868665.1 | -
MALCOAPYRCT: Malonyl CoA pyruvate carboxytransferase | Malonyl-CoA + Pyruvate <-> Acetyl-CoA + Oxaloacetate | cytosol | - | WP_002852714.1 or KY3_RS00960 | -
PYRCT: S 2 Methyl 3 oxopropanoyl CoA pyruvate carboxyltransferase | (S)-methylmalonyl-CoA(5-) + Pyruvate <-> Oxaloacetate + Propanoyl-CoA | cytosol | - | KY3_RS00960 or WP_002852714.1 | -
PTA2: Phosphate acetyltransferase | phosphate + Propanoyl-CoA -> CoA + Propanoyl phosphate | cytosol | 2.3.1.8 | WP_002858635.1 or KY3_RS03230 | -
PPAKr: Propionate kinase | ADP + Propanoyl phosphate <-> ATP + Propionate | cytosol | 2.7.2.1 | WP_002852136.1 or KY3_RS03235 | -
ACCOAL: Acetate Coenzyme A Ligase (ADP-Forming) | ATP + CoA + Propionate -> ADP + phosphate + Propanoyl-CoA | cytosol | 6.2.1.13 | (WP_002868366.1 or KY3_RS03755) and unknown gene | -